2-deoxy-D-ribose degradation II in an organism or community that the file does not name
Subsystem of filtered-Reactions.tbl (DriesClose/Validation-PaRMMoSaHN), a genome-scale metabolic model of an organism or community that the file does not name. It holds 3 reactions and 3 genes.

reaction | equation | compartment | EC | gene rule | PMID
Acetyl-CoA:acetyl-CoA C-acetyltransferase | 2 Acetyl-CoA <=> CoA + Acetoacetyl-CoA | cytosol | 2.3.1.16, 2.3.1.9 | BCPNCO_14705 or BCPNCO_19510 | -
butanoyl-CoA:acetyl-CoA C-butanoyltransferase | Acetyl-CoA + Butyryl-CoA <=> CoA + 3-Oxohexanoyl-CoA | cytosol | 2.3.1.9, 2.3.1.16 | BCPNCO_14705 or BCPNCO_19510 | -
ATP:(R)-glycerate 2-phosphotransferase | ATP + Glycerate => H+ + ADP + 2-Phospho-D-glycerate | cytosol | 2.7.1.31 | BCPNCO_14495 | -

Genes: BCPNCO_14705, BCPNCO_19510, BCPNCO_14495